Pathway: Pentose phosphate pathway - Streptococcus thermophilus S9
KEGG pathway sths00030
Organism: Streptococcus thermophilus S9 (Prokaryotes > Bacteria > Bacilli > Streptococcus)
Derived from the reference map by orthology, which does not show that the pathway is active here.
Class: Metabolism > Carbohydrate metabolism

## Pentose phosphate pathway (Pentose phosphate cycle) (module M00004, partly present)
(1) beta-D-Glucose 6-phosphate => D-Glucono-1,5-lactone 6-phosphate. Reaction R02736 or R10907. No gene is listed for this step.
(2) D-Glucono-1,5-lactone 6-phosphate => 6-Phospho-D-gluconate. Reaction R02035. No gene is listed for this step.
(3) 6-Phospho-D-gluconate => D-Ribulose 5-phosphate. Reaction R01528 or R10221. No gene is listed for this step.
(4) D-Ribulose 5-phosphate <=> D-Xylulose 5-phosphate (R01529, EC 5.1.3.1). Catalysed by ribulose-phosphate 3-epimerase: AVT04_06110.
(5) From the product of step 3: D-Ribulose 5-phosphate <=> D-Ribose 5-phosphate. D-Ribose 5-phosphate <=> D-Ribulose 5-phosphate (R01056, EC 5.3.1.6). Catalysed by ribose 5-phosphate isomerase A: AVT04_09215.
(6) D-Ribose 5-phosphate + D-Xylulose 5-phosphate <=> Sedoheptulose 7-phosphate + D-Glyceraldehyde 3-phosphate. Sedoheptulose 7-phosphate + D-Glyceraldehyde 3-phosphate <=> D-Ribose 5-phosphate + D-Xylulose 5-phosphate (R01641, EC 2.2.1.1). Catalysed by transketolase: AVT04_03325.
(7) Sedoheptulose 7-phosphate + D-Glyceraldehyde 3-phosphate <=> D-Erythrose 4-phosphate + D-Fructose 6-phosphate. Reaction R08575. No gene is listed for this step.
(8) D-Erythrose 4-phosphate + D-Xylulose 5-phosphate <=> D-Fructose 6-phosphate + D-Glyceraldehyde 3-phosphate. D-Fructose 6-phosphate + D-Glyceraldehyde 3-phosphate <=> D-Erythrose 4-phosphate + D-Xylulose 5-phosphate (R01067, EC 2.2.1.1). Catalysed by transketolase: AVT04_03325.
(9) D-Fructose 6-phosphate <=> alpha-D-Glucose 6-phosphate. alpha-D-Glucose 6-phosphate <=> D-Fructose 6-phosphate (R13199, EC 5.3.1.9). Catalysed by glucose-6-phosphate isomerase: pgi (AVT04_03835).
(10) alpha-D-Glucose 6-phosphate <=> beta-D-Glucose 6-phosphate (R02739, EC 5.3.1.9). Catalysed by glucose-6-phosphate isomerase: pgi.

## Formaldehyde assimilation, ribulose monophosphate pathway (module M00345, partly present)
(1) D-Ribulose 5-phosphate + Formaldehyde <=> D-arabino-Hex-3-ulose 6-phosphate. Reaction R05338. No gene is listed for this step.
(2) D-arabino-Hex-3-ulose 6-phosphate <=> D-Fructose 6-phosphate. Reaction R05339. No gene is listed for this step.
(3) D-Fructose 6-phosphate => D-Fructose 1,6-bisphosphate. ATP + D-Fructose 6-phosphate <=> ADP + D-Fructose 1,6-bisphosphate (R00756, EC 2.7.1.11). Catalysed by 6-phosphofructokinase 1: AVT04_08860.
(4) D-Fructose 1,6-bisphosphate <=> D-Glyceraldehyde 3-phosphate. D-Fructose 1,6-bisphosphate <=> Glycerone phosphate + D-Glyceraldehyde 3-phosphate (R01068, EC 4.1.2.13). Catalysed by fructose-bisphosphate aldolase, class II: AVT04_05600.

## Further reactions
  D-Ribose 5-phosphate <=> 5-Phospho-alpha-D-ribose 1-diphosphate. ATP + D-Ribose 5-phosphate <=> AMP + 5-Phospho-alpha-D-ribose 1-diphosphate (R01049, EC 2.7.6.1). Catalysed by ribose-phosphate pyrophosphokinase: AVT04_04790, AVT04_07675.
  D-Glyceraldehyde 3-phosphate => 3-Phospho-D-glycerate. D-Glyceraldehyde 3-phosphate + NADP+ + H2O <=> 3-Phospho-D-glycerate + NADPH + H+ (R01058, EC 1.2.1.9). Catalysed by glyceraldehyde-3-phosphate dehydrogenase (NADP+): AVT04_08545.
  alpha-D-Glucose 6-phosphate <=> beta-D-Fructose 6-phosphate (R02740, EC 5.3.1.9). Catalysed by glucose-6-phosphate isomerase: pgi.
  alpha-D-Ribose 1-phosphate <=> D-Ribose 5-phosphate (R01057, EC 5.4.2.2, 5.4.2.7). Catalysed by phosphoglucomutase: AVT04_01070; phosphopentomutase: AVT04_09220.
  2-Deoxy-D-ribose 1-phosphate <=> 2-Deoxy-D-ribose 5-phosphate (R02749, EC 5.4.2.7). Catalysed by phosphopentomutase: AVT04_09220.

## Modules complete in this genome
  PRPP biosynthesis, ribose-5P => PRPP (M00005)
